AGORA2 Bifidobacterium adolescentis DSM 20087: genome-scale metabolic model of Bifidobacterium adolescentis DSM 20087 (version 2.01)
AGORA2 reconstructs the metabolism of human-associated microbes: drafts from KBase/ModelSEED refined with the DEMETER pipeline (Heinken et al. 2023, PMID 36658342).

The model has 1030 reactions, 928 metabolites and 502 genes. Metabolites by compartment: cytosol 771, extracellular space 157.

Subsystems (reactions, genes):
- Exchange/demand reaction: 171, 97
- Transport, extracellular: 147, 77
- Glycerophospholipid metabolism: 112, 9
- Fatty acid synthesis: 63, 6
- Cell wall biosynthesis: 47, 16
- Nucleotide interconversion: 33, 18
- Starch and sucrose metabolism: 27, 16
- Valine, leucine, and isoleucine metabolism: 20, 11
- Folate metabolism: 20, 11
- Ubiquinone and other terpenoid-quinone biosynthesis: 19, 1
- Pentose phosphate pathway: 19, 17
- Glycolysis/gluconeogenesis: 18, 14
- Peptide metabolism: 18, 3
- Methionine and cysteine metabolism: 17, 15
- Glycine, serine, alanine, and threonine metabolism: 16, 16
- Arginine and proline metabolism: 14, 14
- Plant polysaccharide degradation: 14, 5
- Citric acid cycle: 13, 6
- Terpenoid backbone biosynthesis: 13, 7
- Pyrimidine synthesis: 12, 18
- Pyruvate metabolism: 11, 9
- Aminosugar metabolism: 11, 6
- Purine synthesis: 11, 10
- Vitamin B12 metabolism: 10, 0
- Phenylalanine metabolism: 10, 11
- Fructose and mannose metabolism: 10, 7
- NAD metabolism: 10, 9
- Histidine metabolism: 9, 10
- Vitamin B6 metabolism: 8, 6
- CoA synthesis: 8, 8
- Lysine metabolism: 8, 5
- Bile acid metabolism: 8, 0
- Alanine and aspartate metabolism: 7, 8
- Heme synthesis: 7, 1
- Thiamine metabolism: 7, 8
- Urea cycle: 6, 3
- Tryptophan metabolism: 6, 5
- Galactose metabolism: 6, 8
- Glutamate metabolism: 6, 8
- Propanoate metabolism: 5, 8
- Vitamin B2 metabolism: 5, 4
- Purine catabolism: 4, 7
- Nucleotide salvage pathway: 4, 3
- Glutathione metabolism: 4, 3
- Inositol phosphate metabolism: 4, 2
- Pentose and glucuronate interconversions: 3, 3
- Reactions with no subsystem: 3, 6
- Cholesterol metabolism: 3, 1
- Tyrosine metabolism: 3, 7
- Unassigned: 3, 2
- Fatty acid oxidation: 2, 0
- tRNA Charging: 2, 1
- Glyoxylate and dicarboxylate metabolism: 2, 2
- Biotin metabolism: 1, 2
- Benzoate degradation: 1, 1
- Pyrimidine catabolism: 1, 1
- Lipopolysaccharide biosynthesis: 1, 1
- Tetrahydrobiopterin metabolism: 1, 1
- Miscellaneous: 1, 1
- Oxidative phosphorylation: 1, 1
- Lipoate metabolism: 1, 1
- Nucleotide sugar metabolism: 1, 2
- ROS detoxification: 1, 1
- Sulfur metabolism: 1, 1